A KEGG organism pathway
Organism: Clostridium intestinale (Prokaryotes > Bacteria > Clostridia > Clostridium)
Projected from a reference pathway through KEGG orthologs, so not all of it need apply to this organism.
Only part of this genome's gene assignments is listed here. (part 1 of 4)

Reaction sequence 1
Step 1: Acetyl-[acyl-carrier protein] + Malonyl-[acyl-carrier protein] <=> Acetoacetyl-[acp]. Acetyl-[acyl-carrier protein] + Malonyl-[acyl-carrier protein] <=> Acetoacetyl-[acp] + CO2 + Acyl-carrier protein (R04355, EC 2.3.1.179). Catalysed by 3-oxoacyl-[acyl-carrier-protein] synthase II: fabF (HZF06_09285), fabF (HZF06_11085).
Step 2: Acetoacetyl-[acp] <=> (3R)-3-Hydroxybutanoyl-[acyl-carrier protein]. (3R)-3-Hydroxybutanoyl-[acyl-carrier protein] + NADP+ <=> Acetoacetyl-[acp] + NADPH + H+ (R04533, EC 1.1.1.100). Catalysed by 3-oxoacyl-[acyl-carrier protein] reductase: fabG (HZF06_09280), HZF06_15010, HZF06_15600.
Step 3: (3R)-3-Hydroxybutanoyl-[acyl-carrier protein] <=> But-2-enoyl-[acyl-carrier protein]. (3R)-3-Hydroxybutanoyl-[acyl-carrier protein] <=> But-2-enoyl-[acyl-carrier protein] + H2O (R04428, EC 4.2.1.59). Catalysed by 3-hydroxyacyl-[acyl-carrier-protein] dehydratase: fabZ (HZF06_09295).
Step 4: But-2-enoyl-[acyl-carrier protein] <=> Butyryl-[acp]. Butyryl-[acp] + NAD+ <=> But-2-enoyl-[acyl-carrier protein] + NADH + H+ (R04429, EC 1.3.1.9). Catalysed by enoyl-[acyl-carrier protein] reductase / trans-2-enoyl-CoA reductase (NAD+): HZF06_05325.
Step 5: Butyryl-[acp] + Malonyl-[acyl-carrier protein] <=> 3-Oxohexanoyl-[acp]. Butyryl-[acp] + Malonyl-[acyl-carrier protein] <=> 3-Oxohexanoyl-[acp] + CO2 + Acyl-carrier protein (R04952, EC 2.3.1.179). Catalysed by 3-oxoacyl-[acyl-carrier-protein] synthase II: fabF.
Step 6: 3-Oxohexanoyl-[acp] <=> (3R)-3-Hydroxyhexanoyl-[acyl-carrier protein]. (3R)-3-Hydroxyhexanoyl-[acyl-carrier protein] + NADP+ <=> 3-Oxohexanoyl-[acp] + NADPH + H+ (R04953, EC 1.1.1.100). Catalysed by 3-oxoacyl-[acyl-carrier protein] reductase: fabG, HZF06_15010, HZF06_15600.
Step 7: (3R)-3-Hydroxyhexanoyl-[acyl-carrier protein] <=> trans-Hex-2-enoyl-[acp]. (3R)-3-Hydroxyhexanoyl-[acyl-carrier protein] <=> trans-Hex-2-enoyl-[acp] + H2O (R04954, EC 4.2.1.59). Catalysed by 3-hydroxyacyl-[acyl-carrier-protein] dehydratase: fabZ.
Step 8: trans-Hex-2-enoyl-[acp] <=> Hexanoyl-[acp]. Hexanoyl-[acp] + NAD+ <=> trans-Hex-2-enoyl-[acp] + NADH + H+ (R04955, EC 1.3.1.9). Catalysed by enoyl-[acyl-carrier protein] reductase / trans-2-enoyl-CoA reductase (NAD+): HZF06_05325.
Step 9: Hexanoyl-[acp] + Malonyl-[acyl-carrier protein] <=> 3-Oxooctanoyl-[acp]. Hexanoyl-[acp] + Malonyl-[acyl-carrier protein] <=> 3-Oxooctanoyl-[acp] + CO2 + Acyl-carrier protein (R04957, EC 2.3.1.179). Catalysed by 3-oxoacyl-[acyl-carrier-protein] synthase II: fabF.
Step 10: 3-Oxooctanoyl-[acp] <=> (3R)-3-Hydroxyoctanoyl-[acyl-carrier protein]. (3R)-3-Hydroxyoctanoyl-[acyl-carrier protein] + NADP+ <=> 3-Oxooctanoyl-[acp] + NADPH + H+ (R04536, EC 1.1.1.100). Catalysed by 3-oxoacyl-[acyl-carrier protein] reductase: fabG, HZF06_15010, HZF06_15600.
Step 11: (3R)-3-Hydroxyoctanoyl-[acyl-carrier protein] <=> trans-Oct-2-enoyl-[acp]. (3R)-3-Hydroxyoctanoyl-[acyl-carrier protein] <=> trans-Oct-2-enoyl-[acp] + H2O (R04537, EC 4.2.1.59). Catalysed by 3-hydroxyacyl-[acyl-carrier-protein] dehydratase: fabZ.
Step 12: trans-Oct-2-enoyl-[acp] <=> Octanoyl-[acp]. Octanoyl-[acp] + NAD+ <=> trans-Oct-2-enoyl-[acp] + NADH + H+ (R04958, EC 1.3.1.9). Catalysed by enoyl-[acyl-carrier protein] reductase / trans-2-enoyl-CoA reductase (NAD+): HZF06_05325.
Step 13: Octanoyl-[acp] + Malonyl-[acyl-carrier protein] <=> 3-Oxodecanoyl-[acp]. Octanoyl-[acp] + Malonyl-[acyl-carrier protein] <=> 3-Oxodecanoyl-[acp] + CO2 + Acyl-carrier protein (R04960, EC 2.3.1.179). Catalysed by 3-oxoacyl-[acyl-carrier-protein] synthase II: fabF.
Step 14: 3-Oxodecanoyl-[acp] <=> (3R)-3-Hydroxydecanoyl-[acyl-carrier protein]. (3R)-3-Hydroxydecanoyl-[acyl-carrier protein] + NADP+ <=> 3-Oxodecanoyl-[acp] + NADPH (R04534, EC 1.1.1.100). Catalysed by 3-oxoacyl-[acyl-carrier protein] reductase: fabG, HZF06_15010, HZF06_15600.
Step 15: (3R)-3-Hydroxydecanoyl-[acyl-carrier protein] <=> trans-Dec-2-enoyl-[acp]. (3R)-3-Hydroxydecanoyl-[acyl-carrier protein] <=> trans-Dec-2-enoyl-[acp] + H2O (R04535, EC 4.2.1.59). Catalysed by 3-hydroxyacyl-[acyl-carrier-protein] dehydratase: fabZ.
Step 16: trans-Dec-2-enoyl-[acp] <=> Decanoyl-[acp]. Decanoyl-[acp] + NAD+ <=> trans-Dec-2-enoyl-[acp] + NADH + H+ (R04961, EC 1.3.1.9). Catalysed by enoyl-[acyl-carrier protein] reductase / trans-2-enoyl-CoA reductase (NAD+): HZF06_05325.
Step 17: Decanoyl-[acp] + Malonyl-[acyl-carrier protein] <=> 3-Oxododecanoyl-[acp]. Decanoyl-[acp] + Malonyl-[acyl-carrier protein] <=> 3-Oxododecanoyl-[acp] + CO2 + Acyl-carrier protein (R04963, EC 2.3.1.179). Catalysed by 3-oxoacyl-[acyl-carrier-protein] synthase II: fabF.
Step 18: 3-Oxododecanoyl-[acp] <=> (3R)-3-Hydroxydodecanoyl-[acyl-carrier protein]. (3R)-3-Hydroxydodecanoyl-[acyl-carrier protein] + NADP+ <=> 3-Oxododecanoyl-[acp] + NADPH + H+ (R04964, EC 1.1.1.100). Catalysed by 3-oxoacyl-[acyl-carrier protein] reductase: fabG, HZF06_15010, HZF06_15600.
Step 19: (3R)-3-Hydroxydodecanoyl-[acyl-carrier protein] <=> trans-Dodec-2-enoyl-[acp]. (3R)-3-Hydroxydodecanoyl-[acyl-carrier protein] <=> trans-Dodec-2-enoyl-[acp] + H2O (R04965, EC 4.2.1.59). Catalysed by 3-hydroxyacyl-[acyl-carrier-protein] dehydratase: fabZ.
Step 20: trans-Dodec-2-enoyl-[acp] <=> Dodecanoyl-[acyl-carrier protein]. Dodecanoyl-[acyl-carrier protein] + NAD+ <=> trans-Dodec-2-enoyl-[acp] + NADH + H+ (R04724, EC 1.3.1.9). Catalysed by enoyl-[acyl-carrier protein] reductase / trans-2-enoyl-CoA reductase (NAD+): HZF06_05325.
Step 21: Dodecanoyl-[acyl-carrier protein] + Malonyl-[acyl-carrier protein] <=> 3-Oxotetradecanoyl-[acp]. Dodecanoyl-[acyl-carrier protein] + Malonyl-[acyl-carrier protein] <=> 3-Oxotetradecanoyl-[acp] + CO2 + Acyl-carrier protein (R04726, EC 2.3.1.179). Catalysed by 3-oxoacyl-[acyl-carrier-protein] synthase II: fabF.
Step 22: 3-Oxotetradecanoyl-[acp] <=> (3R)-3-Hydroxytetradecanoyl-[acyl-carrier protein]. (3R)-3-Hydroxytetradecanoyl-[acyl-carrier protein] + NADP+ <=> 3-Oxotetradecanoyl-[acp] + NADPH + H+ (R04566, EC 1.1.1.100). Catalysed by 3-oxoacyl-[acyl-carrier protein] reductase: fabG, HZF06_15010, HZF06_15600.
Step 23: (3R)-3-Hydroxytetradecanoyl-[acyl-carrier protein] <=> trans-Tetradec-2-enoyl-[acp]. (3R)-3-Hydroxytetradecanoyl-[acyl-carrier protein] <=> trans-Tetradec-2-enoyl-[acp] + H2O (R04568, EC 4.2.1.59). Catalysed by 3-hydroxyacyl-[acyl-carrier-protein] dehydratase: fabZ.
Step 24: trans-Tetradec-2-enoyl-[acp] <=> Tetradecanoyl-[acp]. Tetradecanoyl-[acp] + NAD+ <=> trans-Tetradec-2-enoyl-[acp] + NADH + H+ (R04966, EC 1.3.1.9). Catalysed by enoyl-[acyl-carrier protein] reductase / trans-2-enoyl-CoA reductase (NAD+): HZF06_05325.
Step 25: Tetradecanoyl-[acp] + Malonyl-[acyl-carrier protein] <=> 3-Oxohexadecanoyl-[acp]. Tetradecanoyl-[acp] + Malonyl-[acyl-carrier protein] <=> 3-Oxohexadecanoyl-[acp] + CO2 + Acyl-carrier protein (R04968, EC 2.3.1.179). Catalysed by 3-oxoacyl-[acyl-carrier-protein] synthase II: fabF.
Step 26: 3-Oxohexadecanoyl-[acp] <=> (3R)-3-Hydroxypalmitoyl-[acyl-carrier protein]. (3R)-3-Hydroxypalmitoyl-[acyl-carrier protein] + NADP+ <=> 3-Oxohexadecanoyl-[acp] + NADPH + H+ (R04543, EC 1.1.1.100). Catalysed by 3-oxoacyl-[acyl-carrier protein] reductase: fabG, HZF06_15010, HZF06_15600.
Step 27: (3R)-3-Hydroxypalmitoyl-[acyl-carrier protein] <=> trans-Hexadec-2-enoyl-[acp]. (3R)-3-Hydroxypalmitoyl-[acyl-carrier protein] <=> trans-Hexadec-2-enoyl-[acp] + H2O (R04544, EC 4.2.1.59). Catalysed by 3-hydroxyacyl-[acyl-carrier-protein] dehydratase: fabZ.
Step 28: trans-Hexadec-2-enoyl-[acp] <=> Hexadecanoyl-[acp]. Hexadecanoyl-[acp] + NAD+ <=> trans-Hexadec-2-enoyl-[acp] + NADH + H+ (R04969, EC 1.3.1.9). Catalysed by enoyl-[acyl-carrier protein] reductase / trans-2-enoyl-CoA reductase (NAD+): HZF06_05325.

Reaction sequence 2 (genes listed for only part of it)
Step 1: Pyruvate <=> (S)-2-Acetolactate. (S)-2-Acetolactate + CO2 <=> 2 Pyruvate (R00226, EC 2.2.1.6). Catalysed by acetolactate synthase I/II/III large subunit: HZF06_20680, ilvB (HZF06_20925), ilvB (HZF06_23105); acetolactate synthase I/III small subunit: ilvN (HZF06_20945), ilvN (HZF06_23110).
Step 2: (S)-2-Acetolactate <=> 3-Hydroxy-3-methyl-2-oxobutanoic acid (R05071, EC 1.1.1.86). Catalysed by ketol-acid reductoisomerase: ilvC (HZF06_20920).
Step 3: 3-Hydroxy-3-methyl-2-oxobutanoic acid => (R)-2,3-Dihydroxy-3-methylbutanoate. (R)-2,3-Dihydroxy-3-methylbutanoate + NADP+ <=> 3-Hydroxy-3-methyl-2-oxobutanoic acid + NADPH + H+ (R04440, EC 1.1.1.86). Catalysed by ketol-acid reductoisomerase: ilvC.
  Alternative to steps 2-3: (S)-2-Acetolactate => (R)-2,3-Dihydroxy-3-methylbutanoate. (R)-2,3-Dihydroxy-3-methylbutanoate + NADP+ <=> (S)-2-Acetolactate + NADPH + H+ (R04439, EC 1.1.1.86). Catalysed by ketol-acid reductoisomerase: ilvC.
Step 4: (R)-2,3-Dihydroxy-3-methylbutanoate <=> 3-Methyl-2-oxobutanoic acid. (R)-2,3-Dihydroxy-3-methylbutanoate <=> 3-Methyl-2-oxobutanoic acid + H2O (R04441, EC 4.2.1.9). Catalysed by dihydroxy-acid dehydratase: HZF06_15615.
Step 5: 3-Methyl-2-oxobutanoic acid <=> L-Valine. Reaction R01214.
Step 6: New starting compound: 2-Oxobutanoate <=> (S)-2-Aceto-2-hydroxybutanoate. Pyruvate + 2-Oxobutanoate <=> (S)-2-Aceto-2-hydroxybutanoate + CO2 (R08648, EC 2.2.1.6). Catalysed by acetolactate synthase I/II/III large subunit: HZF06_20680, ilvB; acetolactate synthase I/III small subunit: ilvN.
Step 7: (S)-2-Aceto-2-hydroxybutanoate <=> (R)-3-Hydroxy-3-methyl-2-oxopentanoate (R05069, EC 1.1.1.86). Catalysed by ketol-acid reductoisomerase: ilvC.
Step 8: (R)-3-Hydroxy-3-methyl-2-oxopentanoate => (R)-2,3-Dihydroxy-3-methylpentanoate. (R)-2,3-Dihydroxy-3-methylpentanoate + NADP+ <=> (R)-3-Hydroxy-3-methyl-2-oxopentanoate + NADPH + H+ (R05068, EC 1.1.1.86). Catalysed by ketol-acid reductoisomerase: ilvC.
Step 9: (R)-2,3-Dihydroxy-3-methylpentanoate <=> (S)-3-Methyl-2-oxopentanoic acid. (R)-2,3-Dihydroxy-3-methylpentanoate <=> (S)-3-Methyl-2-oxopentanoic acid + H2O (R05070, EC 4.2.1.9). Catalysed by dihydroxy-acid dehydratase: HZF06_15615.
Step 10: (S)-3-Methyl-2-oxopentanoic acid <=> L-Isoleucine. Reaction R02199.

Reaction sequence 3 (genes listed for only part of it)
Step 1: Cob(II)yrinate a,c diamide <=> Adenosyl cobyrinate a,c diamide. Reaction R12184.
Step 2: Adenosyl cobyrinate a,c diamide <=> Adenosyl cobyrinate hexaamide. Adenosyl cobyrinate a,c diamide + 4 L-Glutamine + 4 ATP + 4 H2O <=> Adenosyl cobyrinate hexaamide + 4 L-Glutamate + 4 Orthophosphate + 4 ADP (R05225, EC 6.3.5.10). Catalysed by adenosylcobyric acid synthase: HZF06_04545.
Step 3: Adenosyl cobyrinate hexaamide <=> Adenosyl cobinamide. ATP + Adenosyl cobyrinate hexaamide + (R)-1-Aminopropan-2-ol <=> ADP + Orthophosphate + Adenosyl cobinamide (R07302, EC 6.3.1.10). Catalysed by adenosylcobinamide-phosphate synthase: cobD (HZF06_04550).
Step 4: Adenosyl cobinamide <=> Adenosyl cobinamide phosphate. Adenosyl cobinamide + ATP <=> Adenosyl cobinamide phosphate + ADP (R05221, EC 2.7.1.156). Catalysed by adenosylcobinamide kinase / adenosylcobinamide-phosphate guanylyltransferase: cobU (HZF06_04530). Alternatively: Adenosyl cobinamide + GTP <=> Adenosyl cobinamide phosphate + GDP (R06558, EC 2.7.1.156). Catalysed by adenosylcobinamide kinase / adenosylcobinamide-phosphate guanylyltransferase: cobU.
  Alternative to steps 3-4: Adenosyl cobyrinate hexaamide <=> Adenosyl cobinamide phosphate. Adenosyl cobyrinate hexaamide + D-1-Aminopropan-2-ol O-phosphate + ATP <=> Adenosyl cobinamide phosphate + ADP + Orthophosphate (R06529, EC 6.3.1.10). Catalysed by adenosylcobinamide-phosphate synthase: cobD.
Step 5: Adenosyl cobinamide phosphate <=> Adenosine-GDP-cobinamide. Adenosyl cobinamide phosphate + GTP <=> Adenosine-GDP-cobinamide + Diphosphate (R05222, EC 2.7.7.62). Catalysed by adenosylcobinamide kinase / adenosylcobinamide-phosphate guanylyltransferase: cobU.
Step 6: New starting compound: Dimethylbenzimidazole <=> N1-(5-Phospho-alpha-D-ribosyl)-5,6-dimethylbenzimidazole. Nicotinate D-ribonucleotide + Dimethylbenzimidazole <=> Nicotinate + N1-(5-Phospho-alpha-D-ribosyl)-5,6-dimethylbenzimidazole + H+ (R04148, EC 2.4.2.21). Catalysed by nicotinate-nucleotide--dimethylbenzimidazole phosphoribosyltransferase: cobT (HZF06_04525).
Step 7: N1-(5-Phospho-alpha-D-ribosyl)-5,6-dimethylbenzimidazole <=> alpha-Ribazole. N1-(5-Phospho-alpha-D-ribosyl)-5,6-dimethylbenzimidazole + H2O <=> alpha-Ribazole + Orthophosphate (R04594, EC 3.1.3.73). Catalysed by alpha-ribazole phosphatase: cobC (HZF06_04540).
Step 8: Adenosine-GDP-cobinamide + alpha-Ribazole <=> Cobamide coenzyme. Cobamide coenzyme + GMP <=> Adenosine-GDP-cobinamide + alpha-Ribazole (R05223, EC 2.7.8.26). Catalysed by adenosylcobinamide-GDP ribazoletransferase: cobS (HZF06_04535).

Reaction sequence 4 (genes listed for only part of it)
Step 1: 5-Phospho-alpha-D-ribose 1-diphosphate <=> 1-(5-Phospho-D-ribosyl)-ATP. 1-(5-Phospho-D-ribosyl)-ATP + Diphosphate <=> ATP + 5-Phospho-alpha-D-ribose 1-diphosphate (R01071, EC 2.4.2.17). Catalysed by ATP phosphoribosyltransferase regulatory subunit: hisZ (HZF06_05870).
Step 2: 1-(5-Phospho-D-ribosyl)-ATP <=> Phosphoribosyl-AMP. 1-(5-Phospho-D-ribosyl)-ATP + H2O <=> Phosphoribosyl-AMP + Diphosphate (R04035, EC 3.6.1.31). Catalysed by phosphoribosyl-ATP pyrophosphohydrolase: hisE (HZF06_05915).
Step 3: Phosphoribosyl-AMP <=> 5-(5-Phospho-D-ribosylaminoformimino)-1-(5-phosphoribosyl)-imidazole-4-carboxamide. Phosphoribosyl-AMP + H2O <=> 5-(5-Phospho-D-ribosylaminoformimino)-1-(5-phosphoribosyl)-imidazole-4-carboxamide (R04037, EC 3.5.4.19). Catalysed by phosphoribosyl-AMP cyclohydrolase: hisI (HZF06_05910).
Step 4: 5-(5-Phospho-D-ribosylaminoformimino)-1-(5-phosphoribosyl)-imidazole-4-carboxamide <=> N-(5'-Phospho-D-1'-ribulosylformimino)-5-amino-1-(5''-phospho-D-ribosyl)-4-imidazolecarboxamide (R04640, EC 5.3.1.16). Catalysed by phosphoribosylformimino-5-aminoimidazole carboxamide ribotide isomerase: hisA (HZF06_05900).
Step 5: N-(5'-Phospho-D-1'-ribulosylformimino)-5-amino-1-(5''-phospho-D-ribosyl)-4-imidazolecarboxamide <=> D-erythro-1-(Imidazol-4-yl)glycerol 3-phosphate. N-(5'-Phospho-D-1'-ribulosylformimino)-5-amino-1-(5''-phospho-D-ribosyl)-4-imidazolecarboxamide + L-Glutamine <=> D-erythro-1-(Imidazol-4-yl)glycerol 3-phosphate + 1-(5'-Phosphoribosyl)-5-amino-4-imidazolecarboxamide + L-Glutamate (R04558, EC 4.3.2.10). Catalysed by imidazole glycerol-phosphate synthase subunit HisF: hisF (HZF06_05905); imidazole glycerol-phosphate synthase subunit HisH: hisH (HZF06_05895).
Step 6: D-erythro-1-(Imidazol-4-yl)glycerol 3-phosphate <=> 3-(Imidazol-4-yl)-2-oxopropyl phosphate. D-erythro-1-(Imidazol-4-yl)glycerol 3-phosphate <=> 3-(Imidazol-4-yl)-2-oxopropyl phosphate + H2O (R03457, EC 4.2.1.19). Catalysed by imidazoleglycerol-phosphate dehydratase: hisB (HZF06_05890).
Step 7: 3-(Imidazol-4-yl)-2-oxopropyl phosphate <=> L-Histidinol phosphate. Reaction R03243.
Step 8: L-Histidinol phosphate <=> L-Histidinol. Reaction R03013.
Step 9: L-Histidinol <=> L-Histidinal. L-Histidinol + NAD+ <=> L-Histidinal + NADH + H+ (R03012, EC 1.1.1.23). Catalysed by histidinol dehydrogenase: hisD (HZF06_05880).
Step 10: L-Histidinal <=> L-Histidine. L-Histidinal + H2O + NAD+ <=> L-Histidine + NADH + H+ (R01163, EC 1.1.1.23). Catalysed by histidinol dehydrogenase: hisD.

Reaction sequence 5 (genes listed for only part of it)
Step 1: alpha-D-Glucose <=> alpha-D-Glucose 6-phosphate. ATP + alpha-D-Glucose <=> ADP + alpha-D-Glucose 6-phosphate (R01786, EC 2.7.1.2). Catalysed by glucokinase: HZF06_01285.
Step 2: alpha-D-Glucose 6-phosphate <=> D-Fructose 6-phosphate (R13199, EC 5.3.1.9). Catalysed by glucose-6-phosphate isomerase: HZF06_20030.
Step 3: D-Fructose 6-phosphate <=> D-Fructose 1,6-bisphosphate. ATP + D-Fructose 6-phosphate <=> ADP + D-Fructose 1,6-bisphosphate (R00756, EC 2.7.1.11). Catalysed by 6-phosphofructokinase 1: pfkA (HZF06_02650); ATP-dependent phosphofructokinase / diphosphate-dependent phosphofructokinase: HZF06_05600, HZF06_08940.
Step 4: D-Fructose 1,6-bisphosphate <=> Glycerone phosphate + D-Glyceraldehyde 3-phosphate. Reaction R01068.
Step 5: Glycerone phosphate <=> D-Glyceraldehyde 3-phosphate. D-Glyceraldehyde 3-phosphate <=> Glycerone phosphate (R01015, EC 5.3.1.1). Catalysed by triosephosphate isomerase (TIM): HZF06_03680, HZF06_05160.
Step 6: D-Glyceraldehyde 3-phosphate <=> 3-Phospho-D-glyceroyl phosphate. D-Glyceraldehyde 3-phosphate + Orthophosphate + NAD+ <=> 3-Phospho-D-glyceroyl phosphate + NADH + H+ (R01061, EC 1.2.1.12). Catalysed by glyceraldehyde 3-phosphate dehydrogenase (phosphorylating): gap (HZF06_05150).
Step 7: 3-Phospho-D-glyceroyl phosphate <=> 3-Phospho-D-glycerate. Reaction R01512.
Step 8: 3-Phospho-D-glycerate <=> 2-Phospho-D-glycerate. 2-Phospho-D-glycerate <=> 3-Phospho-D-glycerate (R01518, EC 5.4.2.11). Catalysed by 2,3-bisphosphoglycerate-dependent phosphoglycerate mutase: HZF06_08340.
Step 9: 2-Phospho-D-glycerate <=> Phosphoenolpyruvate. 2-Phospho-D-glycerate <=> Phosphoenolpyruvate + H2O (R00658, EC 4.2.1.11). Catalysed by enolase 1/2/3: eno (HZF06_05205).
Step 10: Phosphoenolpyruvate <=> Pyruvate. ATP + Pyruvate <=> ADP + Phosphoenolpyruvate (R00200, EC 2.7.1.40). Catalysed by pyruvate kinase: pyk (HZF06_02655), HZF06_06330, pyk (HZF06_18505).

Reaction sequence 6 (genes listed for only part of it)
Step 1: L-Aspartate <=> 4-Phospho-L-aspartate. ATP + L-Aspartate <=> ADP + 4-Phospho-L-aspartate (R00480, EC 2.7.2.4). Catalysed by aspartate kinase: dapG (HZF06_10730).
Step 2: 4-Phospho-L-aspartate <=> L-Aspartate 4-semialdehyde. L-Aspartate 4-semialdehyde + Orthophosphate + NADP+ <=> 4-Phospho-L-aspartate + NADPH + H+ (R02291, EC 1.2.1.11). Catalysed by aspartate-semialdehyde dehydrogenase: HZF06_14870.
Step 3: L-Aspartate 4-semialdehyde <=> L-Homoserine. L-Homoserine + NAD+ <=> L-Aspartate 4-semialdehyde + NADH + H+ (R01773, EC 1.1.1.3). Catalysed by homoserine dehydrogenase: HZF06_20610. Alternatively: L-Homoserine + NADP+ <=> L-Aspartate 4-semialdehyde + NADPH + H+ (R01775, EC 1.1.1.3). Catalysed by homoserine dehydrogenase: HZF06_20610.
Step 4: L-Homoserine <=> O-Succinyl-L-homoserine. Succinyl-CoA + L-Homoserine <=> CoA + O-Succinyl-L-homoserine (R01777, EC 2.3.1.46). Catalysed by homoserine O-succinyltransferase/O-acetyltransferase: metA (HZF06_05220).
Step 5: O-Succinyl-L-homoserine <=> L-Cystathionine. O-Succinyl-L-homoserine + L-Cysteine <=> L-Cystathionine + Succinate (R03260, EC 2.5.1.48). Catalysed by cystathionine gamma-synthase: HZF06_23685.
Step 6: From the product of step 3: L-Homoserine <=> O-Phospho-L-homoserine. Reaction R01771.
Step 7: O-Phospho-L-homoserine <=> L-Cystathionine. Reaction R13363.
Step 8: L-Cystathionine <=> L-Homocysteine. L-Cystathionine + H2O <=> L-Homocysteine + Ammonia + Pyruvate (R01286, EC 4.4.1.13). Catalysed by cysteine-S-conjugate beta-lyase: HZF06_23680; cysteine-S-conjugate beta-lyase: HZF06_06170.
Step 9: L-Homocysteine <=> L-Methionine. 5-Methyltetrahydrofolate + L-Homocysteine <=> Tetrahydrofolate + L-Methionine (R00946, EC 2.1.1.13). Catalysed by 5-methyltetrahydrofolate--homocysteine methyltransferase: metH (HZF06_15545).

Reaction sequence 7 (genes listed for only part of it)
Step 1: 5-Phospho-alpha-D-ribose 1-diphosphate + L-Glutamine <=> 5-Phosphoribosylamine. Reaction R01072.
Step 2: 5-Phosphoribosylamine <=> 5'-Phosphoribosylglycinamide. ATP + 5-Phosphoribosylamine + Glycine <=> ADP + Orthophosphate + 5'-Phosphoribosylglycinamide (R04144, EC 6.3.4.13). Catalysed by phosphoribosylamine---glycine ligase: purD (HZF06_09245).
Step 3: 5'-Phosphoribosylglycinamide <=> 5'-Phosphoribosyl-N-formylglycinamide. Reaction R04325 or R06974.
Step 4: 5'-Phosphoribosyl-N-formylglycinamide <=> 2-(Formamido)-N1-(5'-phosphoribosyl)acetamidine. ATP + 5'-Phosphoribosyl-N-formylglycinamide + L-Glutamine + H2O <=> ADP + Orthophosphate + 2-(Formamido)-N1-(5'-phosphoribosyl)acetamidine + L-Glutamate (R04463, EC 6.3.5.3). Catalysed by phosphoribosylformylglycinamidine synthase: HZF06_09215.
Step 5: 2-(Formamido)-N1-(5'-phosphoribosyl)acetamidine <=> Aminoimidazole ribotide. ATP + 2-(Formamido)-N1-(5'-phosphoribosyl)acetamidine <=> ADP + Orthophosphate + Aminoimidazole ribotide (R04208, EC 6.3.3.1). Catalysed by phosphoribosylformylglycinamidine cyclo-ligase: HZF06_09230.
Step 6: Aminoimidazole ribotide <=> 5-Carboxyamino-1-(5-phospho-D-ribosyl)imidazole. Reaction R07404.
Step 7: 5-Carboxyamino-1-(5-phospho-D-ribosyl)imidazole <=> 1-(5-Phospho-D-ribosyl)-5-amino-4-imidazolecarboxylate (R07405, EC 5.4.99.18). Catalysed by 5-(carboxyamino)imidazole ribonucleotide mutase: purE (HZF06_03075).
Step 8: 1-(5-Phospho-D-ribosyl)-5-amino-4-imidazolecarboxylate <=> 1-(5'-Phosphoribosyl)-5-amino-4-(N-succinocarboxamide)-imidazole. Reaction R04591.
Step 9: 1-(5'-Phosphoribosyl)-5-amino-4-(N-succinocarboxamide)-imidazole <=> 1-(5'-Phosphoribosyl)-5-amino-4-imidazolecarboxamide. Reaction R04559.
Step 10: 1-(5'-Phosphoribosyl)-5-amino-4-imidazolecarboxamide <=> 1-(5'-Phosphoribosyl)-5-formamido-4-imidazolecarboxamide. 10-Formyltetrahydrofolate + 1-(5'-Phosphoribosyl)-5-amino-4-imidazolecarboxamide <=> Tetrahydrofolate + 1-(5'-Phosphoribosyl)-5-formamido-4-imidazolecarboxamide (R04560, EC 2.1.2.3). Catalysed by phosphoribosylaminoimidazolecarboxamide formyltransferase / IMP cyclohydrolase: purH (HZF06_09240).
Step 11: 1-(5'-Phosphoribosyl)-5-formamido-4-imidazolecarboxamide <=> IMP. IMP + H2O <=> 1-(5'-Phosphoribosyl)-5-formamido-4-imidazolecarboxamide (R01127, EC 3.5.4.10). Catalysed by phosphoribosylaminoimidazolecarboxamide formyltransferase / IMP cyclohydrolase: purH.

Reaction sequence 8 (genes listed for only part of it)
Step 1: D-Fructose 6-phosphate <=> D-Glucosamine 6-phosphate. L-Glutamine + D-Fructose 6-phosphate <=> L-Glutamate + D-Glucosamine 6-phosphate (R00768, EC 2.6.1.16). Catalysed by glutamine---fructose-6-phosphate transaminase (isomerizing): glmS (HZF06_20915).
Step 2: D-Glucosamine 6-phosphate <=> alpha-D-Glucosamine 1-phosphate. Reaction R02060.
Step 3: alpha-D-Glucosamine 1-phosphate <=> N-Acetyl-alpha-D-glucosamine 1-phosphate. Acetyl-CoA + alpha-D-Glucosamine 1-phosphate <=> CoA + N-Acetyl-alpha-D-glucosamine 1-phosphate (R05332, EC 2.3.1.157). Catalysed by bifunctional UDP-N-acetylglucosamine pyrophosphorylase / glucosamine-1-phosphate N-acetyltransferase: glmU (HZF06_21785).
Step 4: N-Acetyl-alpha-D-glucosamine 1-phosphate <=> UDP-N-acetyl-alpha-D-glucosamine. UTP + N-Acetyl-alpha-D-glucosamine 1-phosphate <=> Diphosphate + UDP-N-acetyl-alpha-D-glucosamine (R00416, EC 2.7.7.23). Catalysed by bifunctional UDP-N-acetylglucosamine pyrophosphorylase / glucosamine-1-phosphate N-acetyltransferase: glmU.
Step 5: UDP-N-acetyl-alpha-D-glucosamine <=> UDP-N-acetyl-3-(1-carboxyvinyl)-D-glucosamine. Phosphoenolpyruvate + UDP-N-acetyl-alpha-D-glucosamine <=> UDP-N-acetyl-3-(1-carboxyvinyl)-D-glucosamine + Orthophosphate (R00660, EC 2.5.1.7). Catalysed by UDP-N-acetylglucosamine 1-carboxyvinyltransferase: murA (HZF06_19470), HZF06_23705.
Step 6: UDP-N-acetyl-3-(1-carboxyvinyl)-D-glucosamine <=> UDP-N-acetylmuramate. UDP-N-acetylmuramate + NAD+ <=> UDP-N-acetyl-3-(1-carboxyvinyl)-D-glucosamine + NADH + H+ (R03191, EC 1.3.1.98). Catalysed by UDP-N-acetylmuramate dehydrogenase: murB (HZF06_02620). Alternatively: UDP-N-acetylmuramate + NADP+ <=> UDP-N-acetyl-3-(1-carboxyvinyl)-D-glucosamine + NADPH + H+ (R03192, EC 1.3.1.98). Catalysed by UDP-N-acetylmuramate dehydrogenase: murB.

Reaction sequence 9
Step 1: IMP <=> Xanthosine 5'-phosphate. IMP + NAD+ + H2O <=> Xanthosine 5'-phosphate + NADH + H+ (R01130, EC 1.1.1.205). Catalysed by IMP dehydrogenase: guaB (HZF06_20205).
Step 2: Xanthosine 5'-phosphate <=> GMP. ATP + Xanthosine 5'-phosphate + Ammonia <=> AMP + Diphosphate + GMP (R01230, EC 6.3.5.2). Catalysed by GMP synthase (glutamine-hydrolysing): guaA (HZF06_20200). Alternatively: ATP + Xanthosine 5'-phosphate + L-Glutamine + H2O <=> AMP + Diphosphate + GMP + L-Glutamate (R01231, EC 6.3.5.2). Catalysed by GMP synthase (glutamine-hydrolysing): guaA.
Step 3: GMP <=> GDP. ATP + GMP <=> ADP + GDP (R00332, EC 2.7.4.8). Catalysed by guanylate kinase: gmk (HZF06_10375).
Step 4: GDP <=> GTP. ATP + GDP <=> ADP + GTP (R00330, EC 2.7.4.6). Catalysed by nucleoside-diphosphate kinase: ndk (HZF06_15500).

Reaction sequence 10 (genes listed for only part of it)
Step 1: L-Glutamate <=> N-Acetyl-L-glutamate. Acetyl-CoA + L-Glutamate <=> CoA + N-Acetyl-L-glutamate (R00259, EC 2.3.1.1). Catalysed by glutamate N-acetyltransferase / amino-acid N-acetyltransferase: argJ (HZF06_04925).
Step 2: N-Acetyl-L-glutamate <=> N-Acetyl-L-glutamate 5-phosphate. ATP + N-Acetyl-L-glutamate <=> ADP + N-Acetyl-L-glutamate 5-phosphate (R02649, EC 2.7.2.8). Catalysed by acetylglutamate kinase: argB (HZF06_04920).
Step 3: N-Acetyl-L-glutamate 5-phosphate <=> N-Acetyl-L-glutamate 5-semialdehyde. Reaction R03443.
Step 4: N-Acetyl-L-glutamate 5-semialdehyde <=> N-Acetylornithine. N-Acetylornithine + 2-Oxoglutarate <=> N-Acetyl-L-glutamate 5-semialdehyde + L-Glutamate (R02283, EC 2.6.1.11). Catalysed by acetylornithine/N-succinyldiaminopimelate aminotransferase: HZF06_23540.
Step 5: N-Acetylornithine <=> L-Ornithine. N-Acetylornithine + L-Glutamate <=> L-Ornithine + N-Acetyl-L-glutamate (R02282, EC 2.3.1.35). Catalysed by glutamate N-acetyltransferase / amino-acid N-acetyltransferase: argJ.

Reaction sequence 11 (genes listed for only part of it)
Step 1: D-Fructose 6-phosphate + D-Glyceraldehyde 3-phosphate <=> D-Erythrose 4-phosphate + D-Xylulose 5-phosphate (R01067, EC 2.2.1.1). Catalysed by transketolase: HZF06_01655, tkt (HZF06_07280).
Step 2: D-Erythrose 4-phosphate + D-Fructose 6-phosphate <=> Sedoheptulose 7-phosphate + D-Glyceraldehyde 3-phosphate. Sedoheptulose 7-phosphate + D-Glyceraldehyde 3-phosphate <=> D-Erythrose 4-phosphate + D-Fructose 6-phosphate (R08575, EC 2.2.1.2). Catalysed by transaldolase: fsa (HZF06_07275).
Step 3: Sedoheptulose 7-phosphate + D-Glyceraldehyde 3-phosphate <=> D-Ribose 5-phosphate + D-Xylulose 5-phosphate (R01641, EC 2.2.1.1). Catalysed by transketolase: HZF06_01655, tkt.
Step 4: D-Xylulose 5-phosphate <=> D-Ribulose 5-phosphate. Reaction R01529.
Step 5: D-Ribulose 5-phosphate <=> D-Ribose 5-phosphate. D-Ribose 5-phosphate <=> D-Ribulose 5-phosphate (R01056, EC 5.3.1.6). Catalysed by ribose 5-phosphate isomerase B: rpiB (HZF06_01705), rpiB (HZF06_02445), rpiB (HZF06_19545).

Reaction sequence 12 (genes listed for only part of it)
Step 1: D-Glyceraldehyde 3-phosphate + Pyruvate <=> 1-Deoxy-D-xylulose 5-phosphate. Pyruvate + D-Glyceraldehyde 3-phosphate <=> 1-Deoxy-D-xylulose 5-phosphate + CO2 (R05636, EC 2.2.1.7). Catalysed by 1-deoxy-D-xylulose-5-phosphate synthase: HZF06_12740.
Step 2: 1-Deoxy-D-xylulose 5-phosphate <=> 2-C-Methyl-D-erythritol 4-phosphate. Reaction R05688.
Step 3: 2-C-Methyl-D-erythritol 4-phosphate <=> 4-(Cytidine 5'-diphospho)-2-C-methyl-D-erythritol. 2-C-Methyl-D-erythritol 4-phosphate + CTP <=> 4-(Cytidine 5'-diphospho)-2-C-methyl-D-erythritol + Diphosphate (R05633, EC 2.7.7.60). Catalysed by 2-C-methyl-D-erythritol 4-phosphate cytidylyltransferase: ispD (HZF06_21415).
Step 4: 4-(Cytidine 5'-diphospho)-2-C-methyl-D-erythritol <=> 2-Phospho-4-(cytidine 5'-diphospho)-2-C-methyl-D-erythritol. Reaction R05634.
Step 5: 2-Phospho-4-(cytidine 5'-diphospho)-2-C-methyl-D-erythritol <=> 2-C-Methyl-D-erythritol 2,4-cyclodiphosphate. Reaction R05637.
Step 6: 2-C-Methyl-D-erythritol 2,4-cyclodiphosphate <=> 1-Hydroxy-2-methyl-2-butenyl 4-diphosphate. 2-C-Methyl-D-erythritol 2,4-cyclodiphosphate + 2 Reduced ferredoxin <=> 1-Hydroxy-2-methyl-2-butenyl 4-diphosphate + H2O + 2 Oxidized ferredoxin (R08689, EC 1.17.7.1). Catalysed by (E)-4-hydroxy-3-methylbut-2-enyl-diphosphate synthase: ispG (HZF06_10655). Alternatively: 1-Hydroxy-2-methyl-2-butenyl 4-diphosphate + H2O + Oxidized flavodoxin <=> 2-C-Methyl-D-erythritol 2,4-cyclodiphosphate + Reduced flavodoxin (R10859, EC 1.17.7.3). Catalysed by (E)-4-hydroxy-3-methylbut-2-enyl-diphosphate synthase: ispG.
Step 7: 1-Hydroxy-2-methyl-2-butenyl 4-diphosphate <=> Isopentenyl diphosphate. Reaction R05884.
Step 8: Isopentenyl diphosphate <=> Dimethylallyl diphosphate. Reaction R01123.

Reaction sequence 13
Step 1: 3-Methyl-2-oxobutanoic acid + Acetyl-CoA <=> alpha-Isopropylmalate. alpha-Isopropylmalate + CoA <=> Acetyl-CoA + 3-Methyl-2-oxobutanoic acid + H2O (R01213, EC 2.3.3.13). Catalysed by 2-isopropylmalate synthase: leuA (HZF06_15515), HZF06_20940.
Step 2: alpha-Isopropylmalate => (2R,3S)-3-Isopropylmalate. alpha-Isopropylmalate <=> 2-Isopropylmaleate + H2O (R03968, EC 4.2.1.33). Catalysed by 3-isopropylmalate/(R)-2-methylmalate dehydratase large subunit: leuC (HZF06_03050); 3-isopropylmalate/(R)-2-methylmalate dehydratase small subunit: leuD (HZF06_03045). Then: (2R,3S)-3-Isopropylmalate <=> 2-Isopropylmaleate + H2O (R04001, EC 4.2.1.33). Catalysed by 3-isopropylmalate/(R)-2-methylmalate dehydratase large subunit: leuC; 3-isopropylmalate/(R)-2-methylmalate dehydratase small subunit: leuD.
Step 3: (2R,3S)-3-Isopropylmalate <=> 4-Methyl-2-oxopentanoate. (2R,3S)-3-Isopropylmalate + NAD+ <=> (2S)-2-Isopropyl-3-oxosuccinate + NADH + H+ (R04426, EC 1.1.1.85). Catalysed by 3-isopropylmalate dehydrogenase: leuB (HZF06_20935). Then: 4-Methyl-2-oxopentanoate + CO2 <=> (2S)-2-Isopropyl-3-oxosuccinate (R01652). Non-enzymatic.

Reaction sequence 14 (genes listed for only part of it)
Step 1: Acetyl-CoA <=> Malonyl-CoA. ATP + Acetyl-CoA + HCO3- <=> ADP + Orthophosphate + Malonyl-CoA (R00742, EC 6.4.1.2). Catalysed by acetyl-CoA carboxylase, biotin carboxylase subunit: HZF06_09300; acetyl-CoA carboxylase carboxyl transferase subunit alpha: HZF06_09310; acetyl-CoA carboxylase carboxyl transferase subunit beta: HZF06_09305; acetyl-CoA carboxylase biotin carboxyl carrier protein: accB (HZF06_09290).
Step 2: Malonyl-CoA <=> Malonyl-[acyl-carrier protein]. Malonyl-CoA + Acyl-carrier protein <=> CoA + Malonyl-[acyl-carrier protein] (R01626, EC 2.3.1.39). Catalysed by [acyl-carrier-protein] S-malonyltransferase: fabD (HZF06_09275).
Step 3: From the substrate of step 1: Acetyl-CoA <=> Acetyl-[acyl-carrier protein]. Reaction R01624.
Step 4: Acetyl-[acyl-carrier protein] + Malonyl-[acyl-carrier protein] <=> Acetoacetyl-[acp]. Reaction R04355 (fabF), as in step 1 of reaction sequence 1.
  Alternative to steps 3-4: Acetyl-CoA + Malonyl-[acyl-carrier protein] <=> Acetoacetyl-[acp]. Acetyl-CoA + Malonyl-[acyl-carrier protein] <=> Acetoacetyl-[acp] + CoA + CO2 (R10707, EC 2.3.1.180). Catalysed by 3-oxoacyl-[acyl-carrier-protein] synthase III: HZF06_08805, HZF06_09265, HZF06_12450, HZF06_20670.

Reaction sequence 15
Step 1: D-Glucose 1-phosphate <=> dTDP-glucose. dTTP + D-Glucose 1-phosphate <=> Diphosphate + dTDP-glucose (R02328, EC 2.7.7.24). Catalysed by glucose-1-phosphate thymidylyltransferase: rfbA (HZF06_18925).
Step 2: dTDP-glucose <=> dTDP-4-oxo-6-deoxy-D-glucose. dTDP-glucose <=> dTDP-4-oxo-6-deoxy-D-glucose + H2O (R06513, EC 4.2.1.46). Catalysed by dTDP-glucose 4,6-dehydratase: rfbB (HZF06_18915).
Step 3: dTDP-4-oxo-6-deoxy-D-glucose <=> dTDP-4-dehydro-beta-L-rhamnose (R06514, EC 5.1.3.13). Catalysed by dTDP-4-dehydrorhamnose 3,5-epimerase: rfbC (HZF06_18875), rfbC (HZF06_18920).

This pathway is Metabolic pathways - Clostridium intestinale.
KEGG pathway cint01100
Class: Pathway map
